AGORA2 Escherichia coli E22: Exchange/demand reaction
Organism: Escherichia coli E22
571 reactions and 104 genes.

reaction | equation | compartment | EC | gene rule | PMID
DM_atp_c_: Demand for ATP, Cytosolic | ATP + Water → ADP + proton + hydrogenphosphate | cytosol | - | - | -
dreplication: DNA replication | → DNA replication | cytosol | - | ECE22_RS08335 and ECE22_RS21565 and (ECE22_RS03540 or WP_001281242.1) and (ECE22_RS04625 or WP_001298801.1) and ECE22_RS13435 and (ECE22_RS02350 or WP_001141542.1 or WP_000844629.1 or WP_000918832.1) and (WP_000072067.1 or ECE22_RS11535) and unknown gene and ECE22_RS27425 and ECE22_RS02160 and unknown genes and ECE22_RS11545 and (WP_000059111.1 or ECE22_RS11550) and unknown gene and (ECE22_RS07140 or ECE22_RS07770 or WP_001276120.1) and ECE22_RS12050 and unknown genes and ECE22_RS08975 and (ECE22_RS28375 or ECE22_RS28095) and unknown gene and ECE22_RS02115 | -
pbiosynthesis: Protein biosynthesis | → Protein biosynthesis | cytosol | - | ECE22_RS25860 and unknown gene and (ECE22_RS14365 or ECE22_RS25895) and ECE22_RS00190 and ECE22_RS08315 and ECE22_RS25865 and unknown gene and ECE22_RS11190 and ECE22_RS25870 and unknown gene and ECE22_RS19395 and ECE22_RS23380 and ECE22_RS25840 and ECE22_RS16050 and ECE22_RS25920 and ECE22_RS04305 and ECE22_RS10655 and ECE22_RS13060 and unknown gene and ECE22_RS23385 and unknown gene and ECE22_RS13045 and ECE22_RS25875 and unknown gene and ECE22_RS23630 and ECE22_RS08410 and unknown gene and ECE22_RS25905 and ECE22_RS12555 and ECE22_RS25845 and ECE22_RS19420 and ECE22_RS08965 and unknown gene and ECE22_RS19425 and ECE22_RS25425 and ECE22_RS25855 and ECE22_RS01200 and ECE22_RS21920 and unknown gene and (WP_000004454.1 or ECE22_RS25955) and unknown gene and ECE22_RS24325 and unknown gene and ECE22_RS21375 and ECE22_RS25825 and ECE22_RS25415 and ECE22_RS11195 and ECE22_RS23370 and ECE22_RS19615 and ECE22_RS11555 and ECE22_RS15850 and unknown gene and (ECE22_RS09925 or ECE22_RS07515) and unknown gene and ECE22_RS25850 and ECE22_RS25900 and ECE22_RS25835 and ECE22_RS02865 and ECE22_RS20225 and (ECE22_RS14360 or ECE22_RS12045) and ECE22_RS19400 and ECE22_RS25885 and unknown genes and ECE22_RS25420 and ECE22_RS25910 and ECE22_RS25830 and ECE22_RS17485 and ECE22_RS25880 and ECE22_RS17695 and ECE22_RS02345 and ECE22_RS21930 and ECE22_RS00185 and ECE22_RS06720 and ECE22_RS19620 and ECE22_RS13170 | -
rtranscription: RNA transcription | → RNA transcription | cytosol | - | ECE22_RS25435 and (ECE22_RS02885 or WP_001031057.1) and ECE22_RS25430 and unknown genes and ECE22_RS25915 and ECE22_RS13050 and (ECE22_RS02355 or WP_000437371.1) and ECE22_RS02300 and unknown gene and ECE22_RS03985 and ECE22_RS12835 and (WP_000239730.1 or ECE22_RS11560) | -
Boundary reactions, cytosol, leaves the system: 4-Hydroxy-benzyl alcohol; 5-deoxyribose; 5-Methylthio-D-ribose; glycolaldehyde; Hydroquinone; Biotin; 5-Deoxyadenosine; glycine betaine; KDO(2)-lipid IV(A) with laurate.
Boundary reactions, cytosol, both ways: 4,5-dihydroxy-2,3-pentanedione; Produced biomass; 5,6-Dimethylbenzimidazole.
Boundary reactions, extracellular space, both ways: 1,5-Diaminopentane; 1-hydroxy S-ibuprofen; 1-hydroxy S-ibuprofen-glucuronide; 1-OH-midazolam-glucuronide; 1-OH-midazolam; meso-2,6-Diaminoheptanedioate; 2-Dehydro-3-deoxy-D-gluconate; 2-hydroxy-atorvastatin-acid / ortho-hydroxy-atorvastatin acid; 2-hydroxy-atorvastatin-acyl-glucuronide; 2-hydroxy-atorvastatin-lactone / ortho-hydroxy-atorvastatin lactone; 2-hydroxy-atorvastatin-lactone-glucuronide; 2-hydroxy-S-ibuprofen; 2-hydroxy S-ibuprofen-glucuronide; 2-Hydroxyphenylacetate; 2-Oxobutanoate; 2-Hydroxycarbamazepine; 2-Hydroxy Carbamazepine Glucuronide; 2-Hydroxymetronidazole; 2-Hydroxymetronidazole Glucuronide; (3,4-dihydroxyphenyl)acetate; 3-hydroxy S-ibuprofen; 3-hydroxy S-ibuprofen-glucuronide; 3-Hydroxyphenylacetate; 3-methoxy-acetaminophen; 3-Hydroxycarbamazepine; 3-Hydroxy Carbamazepine Glucuronide; 3-Hydroxydesloratadine; 3-Hydroxydesloratadine Glucuronide; 3-Hydroxy N-Desethylamiodarone (3-Hydroxy_MDEA) (M8); 3-Hydroxy N-Desethylamiodarone Glucuronide (3-Hydroxy_MDEA_Glc) (M15); 3-Hydroxymorphinan; 3-Hydroxymorphinan O-Glucuronide; 4-Aminobutanoate; 4-Aminobenzoate; 4-Dehydroxytempol; 4-Dehydroxytempol 1-O-Glucuronide; 4-OH-midazolam-glucuronide; (4-hydroxyphenyl)acetaldehyde; 4-Hydroxydiclofenac; 4-Hydroxydiclofenac Glucuronide; 4-Hydroxybenzyl Ketoprofen; 4-Hydroxybenzyl Ketoprofen Glucuronide; 4-Hydroxy Levamisole (M1); 4-Hydroxy Levamisole Glucuronide; 4-Hydroxymethamphetamine; 4-Hydroxymethamphetamine Glucuronide; 4-Hydroxypropanolol; 4-Hydroxypropranolol Glucuronide; 4-Hydroxytriazolam; 4-Hydroxy Triazolam Glucuronide; 4-Hydroxyvoriconazole; 4-Hydroxyvoriconazole Glucuronide; 4-OH-midazolam; 5-Aminosalicylic Acid (Mesalamine); 5-Fluorouracil; 5-Methyltetrahydrofolate; 5-Hydroxy-Sulfapyridine; 5-Hydroxy-Sulfapyridine-O-Glucuronide; 5-hydroxy-fluvastatin; 5-hydroxy-fluvastatin-glucuronide; 6-beta-OH-gliclazide; 6-beta-OH-gliclazide-glucuronide; 6-hydroxy-fluvastatin; 6-hydroxy-fluvastatin-glucuronide; 7-Aminoclonazepam; 7-beta-OH-gliclazide; 7-beta-OH-gliclazide-glucuronide; 7-Dehydrochenodeoxycholate; 3alpha,12alpha-Dihydroxy-7-oxo-5beta-cholanate; 7-hydroxy-Efavirenz; 7-hydroxy-Efavirenz Glucuronide; 8,14-Dihydroxyefavirenz; 8,14-Dihydroxyefavirenz Glucuronide; 8-hydroxy-Efavirenz; 8-hydroxy-Efavirenz Glucuronide; chenodeoxycholate; L-cysteate(1-); N-Hydroxylated Phenacetin; N-Hydroxylated Phenacetin Glucuronide; R-6-Hydroxywarfarin; R-6-Hydroxywarfarin Glucuronate; R-7-Hydroxywarfarin; R-7-Hydroxy Warfarin Glucuronate; R-8-Hydroxywarfarin; R-8-Hydroxywarfarin Glucuronate; S-4-Hydroxywarfarin; S-4-Hydroxywarfarin Glucuronate; S-6-Hydroxywarfarin; S-6-Hydroxywarfarin Glucuronate; Acetate; N-Acetyl-5-Aminosalicylic Acid; Acetyl 4-Aminobenzoylglycine; Acetyl 4-Aminobenzoylglycine Glucuronide; Acetaldehyde; N-acetyl-D-glucosamine; N-Acetylisoniazid; acetaminophen/ paracetamol; Acetaminophen Glucuronide; Acetaminophen glucuronide; Adenosine; Adenosylcobalamin; 2-Oxoglutarate; D-alanine; L-alanine; L-alanyl-L-aspartate; L-alanyl-L-glutamine; L-alanyl-L-glutamate; L-alanylglycine; L-alanyl-L-histidine; L-alanyl-L-leucine; L-alanyl-L-threonine; Allantoin; 4-Hydroxyalprazolam; 4-Hydroxyalprazolam Glucuronide; Alpha-Hydroxyalprazolam; Alpha-Hydroxyalprazolam Glucuronide; Desmethylalfentanil (AM14); Desmethylalfentanil Glucuronide (AM14 Glucuronide); AM1c (cyclosporine); AM1c-glucuronide (cyclosporine); N-(4-Hydroxyphenyl)Propanamide (AM5); N-(4-Hydroxyphenyl)Propanamide Glucuronide (AM5 Glucuronide); Desmethylnoralfentanil (AM6); Desmethylnoralfentanil Glucuronide (AM6 Glucuronide); Amiodarone; Carboxylamiodarone (M12); Carboxylamiodarone Glucuronide (M19); Amiodarone Glucuronide (M16); 4-Aminobenzoylglycine; 4-Aminobenzoylglycine Glucuronide; Oxidation Product Of M3 M6; Amantadine M6 Glucuronide; 7-Amino Nitrozepam; L-arabinose; Arbutin; L-arginine; L-asparagine; arsenite; arsenate; L-aspartate; atorvastatin-acid; atorvastatin-acyl-glucuronide / G2; atorvastatin-ether-glucuronide -G1; atorvastatin-lactone; atorvastatin-lactone-ether-glucuronide / G3; (Bis-(P-Hydroxyphenyl)-Pyridyl-2-Methane; Bis-(P-Hydroxy-Phenyl)-Pyridyl-2-Methane Glucuronide; BILR 355; BILR M10; BILR M12.
Boundary reactions, extracellular space, both ways: BILR M14; BILR M15; BILR M16; BILR M7; Bosentan; Bosentan Glucuronide; Biotin; butanesulfonate; benzoate; Benzoic Acid Glucuronide; Benzamide; calcium(2+); S-carboxy ibuprofen; S-carboxy ibuprofen glucuronide; Cob(I)alamin; Cob(II)alamin; Carbamazepine; Carbamazepine Glucuronide; Cadmium; CD6168; CD6168 Glucuronide; cellobiose; L-cysteinylglycine; Chloramphenicol; Chloramphenicol 3-Glucuronide; Choline; Cholate; Citrate; Chloride; Celecoxib; Carboxycelecoxib; Carboxycelecoxib Glucuronide; Celecoxib Glucuronide; Clopidogrel Carboxylic Acid; Clopidogrel Acyl-Beta-D-Glucuronide; Carbon dioxide; Co2+; L-Carnitine; cerivastatin-M1; cerivastatin-M23; cytosine; crotonobetaine; Cu2+; cerivastatin-M1-glucuronide; cerivastatin-M23-glucuronide; Cyanate; Cytidine; Clonazepam; Deaminated Amiodarone (M5); Deaminated Amiodarone Glucuronide (M14); 2-deoxyadenosine; Diclofenac; Diclofenac Acyl Glucuronide; deoxycholic acid; Deoxycytidine; Di-N-Desethylamiodarone (DDEA); Di-N-Desethylamiodarone Glucuronide Conjugate (DDEA_Glc); Desmethylastemizole; Desmethylastemozole Glucuronide; Gemcitabine; 2,2-Difluorodeoxyuridine; glycochenodeoxycholate; Deoxyguanosine; 2,3-dihydroxicinnamic acid; 3-(2,3-Dihydroxyphenyl)propanoate; Digoxin; Digoxin 16-Glucuronide; Deoxyinosine; Deleobuvir; Deleobuvir Glucuronide; Dimethylamine; 5-O-Desmethyl Donepezil; 6-O-Desmethyldonepezil; Donepezil Metabolite M11; Donepezil Metabolite M12; Donepezil Metabolite M13; Donepezil Metabolite M14; Donepezil Metabolite M9; Etravarine Dihydroxylated (M4, M5, M6); Etravarine Dihydroxylated Glucuronide; Dihydroxyvoriconazole; Dihydroxyvoriconazole Glucuronide; 2-deoxy-D-ribose; Deoxyuridine; Dextrorphan; Dextrorphan O-Glucuronide; Efavirenz; Efavirenz Glucuronide; Eltrombopag; Eltrombopag Glucuronide (M2); Eltrombopag M3 (Glucuronide Conjugate); Eltrombopag M4 (Glucuronide Conjugate); Estradiol c; 17beta-estradiol 3-glucosiduronic acid; Estriol c; 16-Glucuronide-estriol; Estrone cytosol; estrone 3-glucosiduronic acid; Ethanolamine; ethanesulfonate; Ethanol; Ezetimibe; Ezetimibe Glucuronide; formaldehyde; 5-Fluorocytosine; Fe2+; Fe3+; Ferrichrome; Folate; Formate; D-Fructose; D-Fructuronate; L-Fucose 1-phosphate; Fumarate; fluvastatin; fluvstatin-glucuronide; des-isopropyl-dihydro-fluvastatin-tetranor; des-isopropyl-dihydro-fluvastatin-tetranor-glucuronide; D-Glucose 6-phosphate; D-Galactose; D-Galactarate; D-Galactonate; galactitol; D-Galacturonate; D-Glucosamine; gamma-butyrobetaine; glycocholate; glucuronide-conjugate of 3-methoxy-acetaminophen; D-glucose; D-gluconate; D-glucarate(2-); D-glucuronate; L-glutamine; Galantamine; Galantamine Glucuronide; L-glutamate; Glycine; Glycyl-L-asparagine; Glycyl-L-aspartate; glycine betaine; Glycerol; Glycerol 3-phosphate; glycolate; Gly-Cys; Glycyl-L-glutamine; Glycyl-L-glutamate; Glycylleucine; Glycyl-L-methionine; Glycylphenylalanine; Glycylproline.
Boundary reactions, extracellular space, both ways: Glycyl-L-tyrosine; Gemfibrozil; Gemfibrozil 1-O-Beta-Glucuronide; Gemfibrozil M1 (4-Ring Hydroxylated Metabolite); Gemfibrozil M2 (Benzyl Alcohol Metabolite); Gemfibrozil M3 (Benzoic Acid Metabolite); M3 Glucuronide; M2 Glucuronide; M1 Glucuronide; Guanosine; glucuronide-thiomethyl-acetaminophen conjugate; proton; Hydrogen; Water; Hexadecanoate (n-C16:0); hexanesulfonate; Hg2+; L-histidine; Hesperetin; Hesperetin 3,7-Diglucuronide; Hesperetin 3-O-Glucuronide (Aglycone Of Hesperidin); Hesperetin 3-O-Sulfate; Hesperetin 3-O-Glucuronide 7-Sulfate; Hesperetin 7-O-Glucuronide (Aglycone Of Hesperidin); Hesperetin 7-O-Sulfate; Hesperetin 7-O-Glucuronide 3-Sulfate; Hypoxanthine; ibuprofen-S; ibuprofen acyl glucuronide; L-Idonate; L-isoleucine; Indomethacin; Indomethacin Glucuronide; indole-3-acetate; Indole; Inosine; Indinavir; Indanyl Glucuronide M1; Isethionic acid; Isoniazid; Isosorbide 5-Mononitrate; Isosorbide 5-Mononitrate 2-Beta-D-Glucuronide; potassium; Ketoprofen (2-(3-Benzoylphenyl)Propionic Acid); Ketoprofen Glucuronide; D-lactate; L-lactate; Lactulose; Lactose; L-leucine; Losartan-E3174/ losartan-M6; Losartan; Losartan-N1-glucuronide; Losartan-M4 (glucuronide derivative); Losartan-N2-glucuronide / Losartan-M7; L-lysine; L-malate; Maltose; Maltohexaose; maltotriose; D-Mannose; D-Mannose 6-phosphate; mannotriose (beta-1,4); Midazolam; Midazolam Glucuronide; Midazolam-Glucuronide; Melibiose; methanol; D-Methionine; L-methionine; L-methionyl-L-alanine; L-methionine-R-sulfoxide; L-Methionine Sulfoxide; magnesium; Misonidazole; Misonidazole Glucuronide; Mn2+; D-Mannitol; 3-(n-Morpholino)Propanesulfonic Acid; Menaquinone 7; Menaquinone 8; Morphine; Morphine 3-Glucuronide; Morphine 6-Glucuronide; methanesulfonate; Metronidazole; Metronidazole Beta-D-Glucuronide; Sodium; Nicotinate; Nicotinamide; Nitrosochloramphenicol; Ammonium; NMN; Nitrite; Nitrate; Nisoldipine (M5); Nisoldipine (M5) Glucuronide; Norverapamil; Norverapamil Glucuronide; Nitrazepam, Benzalin, Neozepam; O2; octadecanoate (n-C18:0); O-Desmethylepigalantamine; O-Desmethylepigalantamine Glucuronide; O-Desmethylgalantamine; O-Desmethylgalantamine Glucuronide; Etravarine Monohydroxylated (M1, M2, M3); Etravarine Monohydroxylated Glucuronide (M7); P-Hydroxyphenobarbital; Phenobarbital O-Glucuronide; Ornithine; oxalate(2-); phenylacetate; Lead; L-phenylalanine; Protoheme; p-hydroxyphenylpropionic acid; 3-(3-Hydroxyphenyl)Propionate Glucuronide; Phenacetin Glucuronide; hydrogenphosphate; (R)-Pantothenate; Propionate; Diphosphate; Phenylpropanoate; L-proline; Probenecid; Probenecid Acyl Beta-D-Glucuronide; Prontosil; Prontosil Glucuronide; Propranolol; Propranolol Glucuronide; Paroxetine Mi; Paroxetine Mii; Paroxetine Mii Glucuronide; Paroxetine Mi Glucuronide; Putrescine; pitavastatin; pitavastatin-glucuronide; pravastatin; pravastatin glucuronide; Pyridoxamine; Pyridoxal; Pyridoxine; R406; Lactam N-Glucuronide Of R406; R529; Glucuronide R529; R788 (Fostamatinib); Regorafenib; regorafenib-N-ß-glucuronide.
Boundary reactions, extracellular space, both ways: Repaglinide; Repaglinide Acyl-Beta-D-Glucuronide; D-ribose; Riboflavin; L-Rhamnose; SKF 104557 (N-Despropyl Ropinirole); SKF 104557 Carbamyl Glucuronide; SKF 96990; SKF 96990 Glucuronide; Hydroxy Ropinirole; SKF 89124 Glucuronide; rosuvastatin; rosuvastatin-glucuronide; Salicin; Sb-611855 (Intermediate Of M3); Sb_Y (Intermediate Of M4); D-glucitol; SCH 488128; SCH 57871; SCH 57871 Glucuronide; D-serine; L-serine; Nw 1689 (N-Dealkylated Safinamide); Nw 1689 Acyl Glucuronide; Sulfathiazole; Sulfathiazole Glucuronide; Siroheme; simvastatin-acyl-glucuronide; 2-Sulfamoylacetylphenol; 2-Sulfamoylacetylphenol Glucuronide; simvastatin dihydroxy acid form; SN-38; SN38 glucuronide; sulfate; Spermidine; Sulfinpyrazone; Sulfinpyrazone Glucuronide; Sulfinpyrazone Sulfone; Sulfinpyrazone Sulfone Glucuronide; Sitagliptin; Sitagliptin M3 (Ether Glucuronide Conjugate Of A Hydroxylated Derivative); Sitagliptin M4 (N-Carbomyl Glucuronide Conjugate); Stachyose; Succinate; Sucrose; sulfoacetate; D-Tagaturonate; N-(2-Methyl-3-Chlorophenyl)-Anthranilic Acid; Taurine; taurocholate; taurochenodeoxycholate; Taurodeoxycholic acid; Troglitazone; Troglitazone Glucuronide; 5,6,7,8-Tetrahydrofolate; Thiamin; L-threonine; thiomethyl-sulphoxide-conjugate-acetaminophen; Thymidine; Tolfenamic Acid; Tolfenamic Acid 1A; Tolfenamic Acid 1B; Tolfenamic Acid 1X; Tolfenamic Acid 2; Tolfenamic Acid 2A; Tolfenamic Acid 3; Tolfenamic Acid 4; N-(2-Hydroxymethyl-3-Chlorophenyl)-Anthranilic Acid; N-(2-Hydroxymethyl-3-Chloro-4-Hydroxyphenyl)-Anthranilic Acid; N-(2-Formyl-3-Chlorophenyl) Anthranilic Acid; N-(2-Methyl-3- Chloro-4-Hydroxyphenyl)-Anthranilic Acid; Tolfenamic Acid M4A; N-(2-Methyl-3-Chloro-5-Hydroxyphenyl)-Anthranilic Acid; Tolfenamic Acid M5A; Tolfenamic Acid M5B; N-(2-Carboxy-3-Chlorophenyl)-Anthranilic Acid; N-(2-Methyl-3-Chloro-4-Metoxyphenyl)-Anthranilic Acid; Telmisartan; Telmisartan Glucuronide; trimethylamine; thiomethyl-conjugate-acetaminophen; Trimethylamine N-oxide; Tolcapone; Tolcapone N-Acetyl Amino Metabolite; Tolcapone N-Acetyl Amino Glucuronide; Tolcapone Amine Derivative; Tolcapone Amine Glucuronide; Tolcapone 3-Beta-D-Glucuronide; Tempol 1-O-Glucuronide And 4-O-Glucoside; Tempol 4-O-Glucoside; Tempol 4-O-Glucuronide; Tempol Hydroxylamine; Trehalose; L-tryptophan; thiomethyl-sulphoxide-acetaminophen-glucuronide; thiosulfate(2-); tetradecanoate (n-C14:0); L-tyrosine; uracil; Uridine; L-valine; Xanthine; xanthosine; aldehydo-D-xylose; Zinc.